Lactobacillus salivarius strain NCIMB8818 (Tjmoutinho/Lactobacillus): Steroid biosynthesis
Organism: Ligilactobacillus salivarius
4 reactions and 1 gene.
The model file names no subsystems; reactions are grouped by the subsystem or pathway that their identifiers have in BiGG, VMH, KEGG or MetaCyc, so a group may be only a fragment of its pathway.

reaction | equation | compartment | EC | gene rule | PMID
rxn07312_c: rxn07312 | S-Adenosyl-L-methionine + Cycloartenol <=> S-Adenosyl-homocysteine + H+ + 24-Methylenecycloartanol | cytosol | 2.1.1.41 | 1624__SBML_DOT.SBML_DOT__peg_._1753 | -
rxn03063_c: S-Adenosyl-L-methionine:zymosterol C-methyltransferase | S-Adenosyl-L-methionine + Zymosterol <=> S-Adenosyl-homocysteine + H+ + Fecosterol | cytosol | 2.1.1.41 | 1624__SBML_DOT.SBML_DOT__peg_._1753 | -
rxn02290_c: (S)-2,3-Epoxysqualene mutase (cyclizing, lanosterol-forming) | Lanosterol => Squalene 2,3-oxide | cytosol | 5.4.99.7 | - | -
rxn02063_c: squalene,NADPH:oxygen oxidoreductase (2,3-epoxidizing) | H2O + NADP + Squalene 2,3-oxide => NADPH + O2 + H+ + Supraene | cytosol | 1.14.13.132, 1.14.99.7 | - | -